One subsystem of KBase model GCF_000785705.2, a genome-scale metabolic model of Methylomonas denitrificans: 41 reactions and 41 genes.
The model file names no subsystems; reactions are grouped by the subsystem or pathway that their identifiers have in BiGG, VMH, KEGG or MetaCyc, so a group may be only a fragment of its pathway.

1. Lead (Pb+2) ABC transporter
   H2O [cytosol] + ATP [cytosol] + Pb [cytosol] → ADP [cytosol] + Phosphate [cytosol] + H+ [cytosol] + Pb [extracellular space]
   Genes: JT25_RS22995 and JT25_RS11780 and JT25_RS02195 and JT25_RS01620 and JT25_RS03930 and JT25_RS16340

2. oligopeptide-transporting ATPase, EC 3.6.3.23, 3.A.1.5.-
   H2O [cytosol] + ATP [cytosol] + L-alanylglycine [extracellular space] → ADP [cytosol] + Phosphate [cytosol] + H+ [cytosol] + L-alanylglycine [cytosol]
   Genes: JT25_RS16255 or JT25_RS01465 or JT25_RS16240

3. Dipeptide transport via ABC system (ala-thr), EC 3.A.1.5.-
   H2O [cytosol] + ATP [cytosol] + ala-L-Thr-L [extracellular space] → ADP [cytosol] + Phosphate [cytosol] + H+ [cytosol] + ala-L-Thr-L [cytosol]
   Genes: JT25_RS16255 or JT25_RS01465 or JT25_RS16240

4. phosphate ABC transporter permease protein
   PPi [cytosol] + H+ [cytosol] → PPi [extracellular space] + H+ [extracellular space]
   Genes: JT25_RS03665 and JT25_RS13530 and JT25_RS03350

5. Dipeptide transport via ABC system (ala-glu), EC 3.A.1.5.-
   H2O [cytosol] + ATP [cytosol] + ala-L-glu-L [extracellular space] → ADP [cytosol] + Phosphate [cytosol] + H+ [cytosol] + ala-L-glu-L [cytosol]
   Genes: JT25_RS16255 or JT25_RS01465 or JT25_RS16240

6. oligopeptide-transporting ATPase, EC 3.6.3.23, 3.A.1.5.-
   H2O [cytosol] + ATP [cytosol] + Cys-Gly [extracellular space] → ADP [cytosol] + Phosphate [cytosol] + H+ [cytosol] + Cys-Gly [cytosol]
   Genes: JT25_RS16255 or JT25_RS01465 or JT25_RS16240

7. Ammonia transport via diffusion
   NH3 [extracellular space] ⇌ NH3 [cytosol]
   Genes: JT25_RS16415 and JT25_RS01985 and JT25_RS01995

8. hexanesulfonate transport via ABC system
   H2O [cytosol] + ATP [cytosol] + hexanesulfonate [extracellular space] → ADP [cytosol] + Phosphate [cytosol] + H+ [cytosol] + hexanesulfonate [cytosol]
   Genes: JT25_RS09545 and JT25_RS07140 and JT25_RS22540 and JT25_RS09540

9. oligopeptide-transporting ATPase, EC 3.6.3.23, 3.A.1.5.-
   H2O [cytosol] + ATP [cytosol] + Gly-Met [extracellular space] → ADP [cytosol] + Phosphate [cytosol] + H+ [cytosol] + Gly-Met [cytosol]
   Genes: JT25_RS16255 or JT25_RS01465 or JT25_RS16240

10. cytochrome oxidase bo3 (ubiquinol-8: 2.5 protons)
   0.5 O2 [cytosol] + 2.5 H+ [cytosol] + Ubiquinol-8 [cytosol] → H2O [cytosol] + 2.5 H+ [extracellular space] + Ubiquinone-8 [cytosol]
   Genes: (JT25_RS02750 and JT25_RS13320 and JT25_RS02745 and JT25_RS13325) or JT25_RS17575 or (JT25_RS07300 and JT25_RS07295)

11. oligopeptide-transporting ATPase, EC 3.6.3.23, 3.A.1.5.-
   H2O [cytosol] + ATP [cytosol] + ala-L-asp-L [extracellular space] → ADP [cytosol] + Phosphate [cytosol] + H+ [cytosol] + ala-L-asp-L [cytosol]
   Genes: JT25_RS16255 or JT25_RS01465 or JT25_RS16240

12. Gly-Phe ABC transporters, EC 3.A.1.5.-
   H2O [cytosol] + ATP [cytosol] + Gly-Phe [extracellular space] → ADP [cytosol] + Phosphate [cytosol] + H+ [cytosol] + Gly-Phe [cytosol]
   Genes: JT25_RS16255 or JT25_RS01465 or JT25_RS16240

13. Gly-Cys ABC transporters, EC 3.A.1.5.-
   H2O [cytosol] + ATP [cytosol] + Gly-Cys [extracellular space] → ADP [cytosol] + Phosphate [cytosol] + H+ [cytosol] + Gly-Cys [cytosol]
   Genes: JT25_RS16255 or JT25_RS01465 or JT25_RS16240

14. oligopeptide-transporting ATPase, EC 3.6.3.23, 3.A.1.5.-
   H2O [cytosol] + ATP [cytosol] + Gly-Gln [extracellular space] → ADP [cytosol] + Phosphate [cytosol] + H+ [cytosol] + Gly-Gln [cytosol]
   Genes: JT25_RS16255 or JT25_RS01465 or JT25_RS16240

15. Inorganic phosphate transporter, EC 2.A.20.-.-
   Phosphate [cytosol] + H+ [cytosol] → Phosphate [extracellular space] + H+ [extracellular space]
   Genes: JT25_RS03665 and JT25_RS13530 and JT25_RS03350

16. ZN2t4
   Zn2+ [cytosol] + H+ [extracellular space] + K+ [extracellular space] ⇌ Zn2+ [extracellular space] + H+ [cytosol] + K+ [cytosol]
   Genes: JT25_RS21460

17. Gly-Try ABC transporters, EC 3.A.1.5.-
   H2O [cytosol] + ATP [cytosol] + Gly-Tyr [extracellular space] → ADP [cytosol] + Phosphate [cytosol] + H+ [cytosol] + Gly-Tyr [cytosol]
   Genes: JT25_RS16255 or JT25_RS01465 or JT25_RS16240

18. Proton sodium antiport
   H+ [cytosol] + Na+ [extracellular space] ⇌ H+ [extracellular space] + Na+ [cytosol]
   Genes: JT25_RS09790 or JT25_RS09790

19. cobalt transport in/out via permease (no H+)
   Co2+ [cytosol] ⇌ Co2+ [extracellular space]
   Genes: JT25_RS01610 and JT25_RS18140

20. oligopeptide-transporting ATPase, EC 3.6.3.23, 3.A.1.5.-
   H2O [cytosol] + ATP [cytosol] + Ala-Leu [extracellular space] → ADP [cytosol] + Phosphate [cytosol] + H+ [cytosol] + Ala-Leu [cytosol]
   Genes: JT25_RS16255 or JT25_RS01465 or JT25_RS16240

21. cadminum transport out via antiport
   H+ [extracellular space] + K+ [extracellular space] + Cd2+ [cytosol] ⇌ H+ [cytosol] + K+ [cytosol] + Cd2+ [extracellular space]
   Genes: JT25_RS21460

22. cysteate transport via ABC system
   H2O [cytosol] + ATP [cytosol] + L-Cysteate [extracellular space] → ADP [cytosol] + Phosphate [cytosol] + H+ [cytosol] + L-Cysteate [cytosol]
   Genes: JT25_RS09545 and JT25_RS07140 and JT25_RS22540 and JT25_RS09540

23. oligopeptide-transporting ATPase, EC 3.6.3.23
   H2O [cytosol] + ATP [cytosol] + gly-asp-L [extracellular space] → ADP [cytosol] + Phosphate [cytosol] + H+ [cytosol] + gly-asp-L [cytosol]
   Genes: JT25_RS16255 or JT25_RS01465 or JT25_RS16240

24. nitrate transport in via proton symport
   H+ [extracellular space] + Nitrate [extracellular space] ⇌ H+ [cytosol] + Nitrate [cytosol]
   Genes: JT25_RS09050 and JT25_RS03055 and JT25_RS02975 and JT25_RS22325

25. MOPS transport via ABC system
   H2O [cytosol] + ATP [cytosol] + MOPS [extracellular space] → ADP [cytosol] + Phosphate [cytosol] + H+ [cytosol] + MOPS [cytosol]
   Genes: JT25_RS09545 and JT25_RS07140 and JT25_RS22540 and JT25_RS09540

26. Dipeptide transport via ABC system (gly-pro-L), EC 3.A.1.5.-
   H2O [cytosol] + ATP [cytosol] + gly-pro-L [extracellular space] → ADP [cytosol] + Phosphate [cytosol] + H+ [cytosol] + gly-pro-L [cytosol]
   Genes: JT25_RS16255 or JT25_RS01465 or JT25_RS16240

27. sulfate transport in via proton symport, EC 2.A.53.-.-
   Sulfate [extracellular space] + H+ [extracellular space] ⇌ Sulfate [cytosol] + H+ [cytosol]
   Genes: JT25_RS02695 and JT25_RS14400 and JT25_RS11845 and JT25_RS03315

28. cytochrome-c oxidase (H+/e- = 2), EC 1.9.3.1
   0.5 O2 [cytosol] + 6 H+ [cytosol] + 2 Cytochrome c2+ [cytosol] ⇌ H2O [cytosol] + 4 H+ [extracellular space] + 2 Cytochrome c3+ [cytosol]
   Genes: JT25_RS00360 and JT25_RS00375 and JT25_RS00370

29. Gly-Leu ABC transporters, EC 3.A.1.5.-
   H2O [cytosol] + ATP [cytosol] + Gly-Leu [extracellular space] → ADP [cytosol] + Phosphate [cytosol] + H+ [cytosol] + Gly-Leu [cytosol]
   Genes: JT25_RS16255 or JT25_RS01465 or JT25_RS16240

30. O2 transport via diffusion
   O2 [extracellular space] ⇌ O2 [cytosol]

31. Dipeptide transport via ABC system (gly-glu)
   H2O [cytosol] + ATP [cytosol] + gly-glu-L [extracellular space] → ADP [cytosol] + Phosphate [cytosol] + H+ [cytosol] + gly-glu-L [cytosol]
   Genes: JT25_RS16255 or JT25_RS01465 or JT25_RS16240

32. oligopeptide-transporting ATPase, EC 3.6.3.23, 3.A.1.5.-
   H2O [cytosol] + ATP [cytosol] + Ala-Gln [extracellular space] → ADP [cytosol] + Phosphate [cytosol] + H+ [cytosol] + Ala-Gln [cytosol]
   Genes: JT25_RS16255 or JT25_RS01465 or JT25_RS16240

33. Dipeptide transport via ABC system (met-ala), EC 3.A.1.5.-
   H2O [cytosol] + ATP [cytosol] + met-L-ala-L [extracellular space] → ADP [cytosol] + Phosphate [cytosol] + H+ [cytosol] + met-L-ala-L [cytosol]
   Genes: JT25_RS16255 or JT25_RS01465 or JT25_RS16240

34. Dipeptide transport via ABC system (gly-asn), EC 3.A.1.5.-
   H2O [cytosol] + ATP [cytosol] + gly-asn-L [extracellular space] → ADP [cytosol] + Phosphate [cytosol] + H+ [cytosol] + gly-asn-L [cytosol]
   Genes: JT25_RS16255 or JT25_RS01465 or JT25_RS16240

35. oligopeptide-transporting ATPase, EC 3.6.3.23, 3.A.1.5.-
   H2O [cytosol] + ATP [cytosol] + Ala-His [extracellular space] → ADP [cytosol] + Phosphate [cytosol] + H+ [cytosol] + Ala-His [cytosol]
   Genes: JT25_RS16255 or JT25_RS01465 or JT25_RS16240

36. CO2 transporter via diffusion
   CO2 [extracellular space] ⇌ CO2 [cytosol]

37. chlorideion transport out via diffusion
   Cl- [extracellular space] → Cl- [cytosol]

38. Copper transport via ABC system
   H2O [cytosol] + ATP [cytosol] + Cu2+ [extracellular space] → ADP [cytosol] + Phosphate [cytosol] + Cu2+ [cytosol] + H+ [cytosol]
   Genes: JT25_RS22995 and JT25_RS11780 and JT25_RS02195 and JT25_RS01620 and JT25_RS03930 and JT25_RS16340

39. Copper-transporting ATPase, EC 3.6.3.-, 3.6.3.4, 3.A.3.-.-
   H2O [cytosol] + ATP [cytosol] + Cu2+ [cytosol] → ADP [cytosol] + Phosphate [cytosol] + Cu2+ [extracellular space] + H+ [cytosol]
   Genes: JT25_RS22995 and JT25_RS11780 and JT25_RS02195 and JT25_RS01620 and JT25_RS03930 and JT25_RS16340

40. Mg2+-importing ATPase, EC 3.6.3.2, 7.2.2.m
   H2O [cytosol] + ATP [cytosol] + Mg [extracellular space] → ADP [cytosol] + Phosphate [cytosol] + H+ [cytosol] + Mg [cytosol]

41. magnesium transport in/out via permease (no H+), EC 1.A.35.-.-
   Mg [cytosol] ⇌ Mg [extracellular space]
   Genes: JT25_RS01610 and JT25_RS18140

Genes: JT25_RS22995, JT25_RS11780, JT25_RS02195, JT25_RS01620, JT25_RS03930, JT25_RS16340, JT25_RS16255, JT25_RS01465, JT25_RS16240, JT25_RS03665, JT25_RS13530, JT25_RS03350, JT25_RS16415, JT25_RS01985, JT25_RS01995, JT25_RS09545, JT25_RS07140, JT25_RS22540, JT25_RS09540, JT25_RS02750, JT25_RS13320, JT25_RS02745, JT25_RS13325, JT25_RS17575, JT25_RS07300, JT25_RS07295, JT25_RS21460, JT25_RS09790, JT25_RS01610, JT25_RS18140, JT25_RS09050, JT25_RS03055, JT25_RS02975, JT25_RS22325, JT25_RS02695, JT25_RS14400, JT25_RS11845, JT25_RS03315, JT25_RS00360, JT25_RS00375, JT25_RS00370

Subsystem: Transport